starch degradation in Arabidopsis thaliana
Subsystem of Arnold2014_WT_cold_Loopless_tpt1 (HAHerrmann/FluxSamplingCol0Fum2), a genome-scale metabolic model of Arabidopsis thaliana. It holds 8 reactions and 10 genes.

1. amylase (bAMY1_h), EC 3.2.1.1, 3.2.1.2
   Starch, X+5 glucose units + H2O, water => Maltose + Starch, X+3 glucose units  (chloroplast)
   Genes: AMY3 and (BMY3 or BAM1 or BAM2 or CT-BMY or BAM5 or BAM6) Closed in the default model.

2. disproportionating enzyme (DPE12_h), EC 2.4.1.25
   Maltose + Starch, X+1 glucose units => Glucose + Starch, X+2 glucose units  (chloroplast)
   Genes: DPE1 or DPE2 Closed in the default model.

3. disproportionating enzyme (DPE13_h), EC 2.4.1.25
   Maltose + Starch, X+2 glucose units => Glucose + Starch, X+3 glucose units  (chloroplast)
   Genes: DPE1 or DPE2 Closed in the default model.

4. amylase (bAMY2_h), EC 3.2.1.1, 3.2.1.2
   Starch, X+3 glucose units + H2O, water => Maltose + Starch, X+1 glucose units  (chloroplast)
   Genes: AMY3 and (BMY3 or BAM1 or BAM2 or CT-BMY or BAM5 or BAM6) Closed in the default model.

5. disproportionating enzyme (DPE11_h), EC 2.4.1.25
   2 Starch, X+3 glucose units => Starch, X+5 glucose units + Glucose  (chloroplast)
   Genes: DPE1 or DPE2 Closed in the default model.

6. (starch) phosphorylase (StP1_h), EC 3.2.1.1, 2.4.1.1
   Starch, X+2 glucose units + Orthophosphate => Glucose 1-phosphate + Starch, X+1 glucose units  (chloroplast)
   Genes: AMY3 and PHS2 Closed in the default model.

7. disproportionating enzyme (DPE2_c), EC 2.4.1.25
   Starch, X+1 glucose units + Maltose => Starch, X+2 glucose units + Glucose  (cytosol)
   Genes: DPE1 or DPE2 Closed in the default model.

8. (starch) phosphorylase (StP21_c), EC 2.4.1.1
   Orthophosphate + Starch, X+2 glucose units => Starch, X+1 glucose units + Glucose 1-phosphate  (cytosol)
   Genes: PHS2 Closed in the default model.